A KEGG organism pathway
Organism: Pedobacter sp. PACM 27299 (Prokaryotes > Bacteria > Bacteroidota > Pedobacter)
Genes are placed on KEGG's reference pathway by orthology. The organism may not use every step.

## Reactions
L-Glutamate => gamma-L-Glutamyl-L-cysteine. ATP + L-Glutamate + L-Cysteine <=> ADP + Orthophosphate + gamma-L-Glutamyl-L-cysteine (R00894, EC 6.3.2.2). Catalysed by glutamate---cysteine ligase / carboxylate-amine ligase: AQ505_01630.
5-Oxoproline => L-Glutamate. ATP + 5-Oxoproline + 2 H2O <=> ADP + Orthophosphate + L-Glutamate (R00251, EC 3.5.2.9). Catalysed by 5-oxoprolinase (ATP-hydrolysing) subunit A: AQ505_06605.
Glutathione => Glutathione disulfide. Hydrogen peroxide + 2 Glutathione <=> Glutathione disulfide + 2 H2O (R00274, EC 1.11.1.9). Catalysed by glutathione peroxidase: AQ505_21650, AQ505_14200.
Glutathione => Cys-Gly + L-Glutamate. Glutathione + H2O <=> Cys-Gly + L-Glutamate (R00494, EC 3.4.19.13). Catalysed by gamma-glutamyltranspeptidase / glutathione hydrolase: AQ505_13600, AQ505_02865.
Cys-Gly => Glycine + L-Cysteine. Cys-Gly + H2O <=> L-Cysteine + Glycine (R00899, EC 3.4.11.2, 3.4.13.-). Catalysed by aminopeptidase N: AQ505_21090; dipeptidase D: AQ505_22300.
Glutathione + L-Amino acid => (5-L-Glutamyl)-L-amino acid + Cys-Gly. Glutathione + L-Amino acid <=> Cys-Gly + (5-L-Glutamyl)-L-amino acid (R01262, EC 2.3.2.2). Catalysed by gamma-glutamyltranspeptidase / glutathione hydrolase: AQ505_13600, AQ505_02865.
R-S-Glutathione => R-S-Cysteinylglycine + L-Glutamate. R-S-Glutathione + H2O <=> R-S-Cysteinylglycine + L-Glutamate (R03916, EC 2.3.2.2). Catalysed by gamma-glutamyltranspeptidase / glutathione hydrolase: AQ505_13600, AQ505_02865.
R-S-Cysteinylglycine => S-Substituted L-cysteine + Glycine. R-S-Cysteinylglycine + H2O <=> S-Substituted L-cysteine + Glycine (R04951, EC 3.4.11.2, 3.4.13.-). Catalysed by aminopeptidase N: AQ505_21090; dipeptidase D: AQ505_22300.
NADP+ => NADPH. Isocitrate + NADP+ <=> 2-Oxoglutarate + CO2 + NADPH + H+ (R00267, EC 1.1.1.42). Catalysed by isocitrate dehydrogenase: AQ505_06015, AQ505_17180.
NADP+ => NADPH. 6-Phospho-D-gluconate + NADP+ <=> D-Ribulose 5-phosphate + CO2 + NADPH + H+ (R01528, EC 1.1.1.44). Catalysed by 6-phosphogluconate dehydrogenase: AQ505_19115.
NADP+ => NADPH. beta-D-Glucose 6-phosphate + NADP+ <=> D-Glucono-1,5-lactone 6-phosphate + NADPH + H+ (R02736, EC 1.1.1.363, 1.1.1.49). Catalysed by glucose-6-phosphate 1-dehydrogenase: AQ505_19120.

Name of this pathway: Glutathione metabolism - Pedobacter sp. PACM 27299
KEGG pathway pep00480
Class: Metabolism > Metabolism of other amino acids
